Glycolysis / Gluconeogenesis in an organism or community that the file does not name
Subsystem of SRR9220133.asm1 (Gibbons-Lab/2021_microbiome_course_data), a genome-scale metabolic model of an organism or community that the file does not name. It holds 32 reactions and 60 genes.
The model file names no subsystems; reactions are grouped by the subsystem or pathway that their identifiers have in BiGG, VMH, KEGG or MetaCyc, so a group may be only a fragment of its pathway.

- H2O + Salicin 6-phosphate <=> 2-(Hydroxymethyl)phenol + D-Glucose 6-phosphate in the cytosol. 6-phospho-beta-glucosidase (EC 3.2.1.86), encoded by k141_70_65.
- D-Glucose 6-phosphate + H2O => D-Glucose + Phosphate in the cytosol. Glucose-6-phosphate phosphatase (EC 3.1.3.58, 3.1.3.9), encoded by k141_101_59 or k141_82_41 or k141_84_156.
- Alpha D-glucose <=> D-Glucose in the cytosol. GalMr_2, no gene assigned.
- ATP + D-Glucose => ADP + D-Glucose 6-phosphate + H+ in the cytosol. Hexokinase (D-glucose:ATP) (EC 2.7.1.1, 2.7.1.2), encoded by k141_139_242 or k141_19_34 or k141_82_122.
- D-Glucose 6-phosphate <=> D-Fructose 6-phosphate in the cytosol. Glucose-6-phosphate isomerase (EC 5.3.1.9), encoded by k141_120_114.
- D-Fructose 6-phosphate <=> Dihydroxyacetone + Glyceraldehyde 3-phosphate in the cytosol. Fructose 6-phosphate aldolase (EC 4.1.2), encoded by k141_84_153 or k141_8_19.
- D-Fructose 1,6-bisphosphate <=> Dihydroxyacetone phosphate + Glyceraldehyde 3-phosphate in the cytosol. Fructose-bisphosphate aldolase (EC 4.1.2.13), encoded by k141_115_32 or k141_115_33 or k141_139_169 or k141_154_127 or k141_70_86.
- Dihydroxyacetone phosphate <=> Glyceraldehyde 3-phosphate in the cytosol. Triose-phosphate isomerase (EC 5.3.1.1), encoded by k141_70_87 or k141_95_71.
- Glyceraldehyde 3-phosphate + NAD+ + Phosphate <=> 3-Phospho-D-glyceroyl phosphate + H+ + NADH in the cytosol. Glyceraldehyde-3-phosphate dehydrogenase (EC 1.2.1.12, 1.2.1.59), encoded by k141_152_11 or k141_154_121 or k141_70_88.
- 3-Phospho-D-glyceroyl phosphate + H+ + NADPH => Glyceraldehyde 3-phosphate + NADP+ + Phosphate in the cytosol. Glyceraldehyde-3-phosphate dehydrogenase (NAD(P)+) (phosphorylating) (EC 1.2.1.13, 1.2.1.59), encoded by k141_152_11 or k141_70_88.
- Glyceraldehyde 3-phosphate + H2O + NADP+ => 3-Phospho-D-glycerate + 2 H+ + NADPH in the cytosol. GD3P2, encoded by k141_82_172.
- 3-Phospho-D-glycerate + ATP <=> 3-Phospho-D-glyceroyl phosphate + ADP in the cytosol. Phosphoglycerate kinase (EC 2.7.2.3), encoded by k141_70_87.
- D-Glycerate 2-phosphate <=> 3-Phospho-D-glycerate in the cytosol. Phosphoglycerate mutase (EC 5.4.2.1, 5.4.2.11, 5.4.2.12), encoded by k141_116_59 or k141_46_142 or k141_84_227.
- Beta D glucose 6 phosphate <=> D-Fructose 6-phosphate in the cytosol. Glucose 6 phosphate isomerase (EC 5.3.1.9), encoded by k141_120_114.
- ATP + D-Fructose 6-phosphate => ADP + D-Fructose 1,6-bisphosphate + H+ in the cytosol. Phosphofructokinase (EC 2.7.1.11), encoded by k141_154_176 or k141_95_68 or (k141_154_176 and k141_95_68).
- D-Fructose 1,6-bisphosphate + H2O => D-Fructose 6-phosphate + Phosphate in the cytosol. Fructose-bisphosphatase (EC 3.1.3.11), encoded by k141_70_91 or k141_78_78 or k141_78_94 or k141_82_257 or k141_88_40 or k141_95_77.
- Alpha-D-glucose 6 phosphate <=> D-Fructose 6-phosphate in the cytosol. Glucose-6-phosphateisomerase,glycosome, encoded by k141_120_114.
- Ethanol + NADP+ <=> Acetaldehyde + H+ + NADPH in the cytosol. Alcohol dehydrogenase (ethanol, NADP) (EC 1.1.1.1, 1.1.1.184, 1.1.1.2, 1.1.1.21, 1.1.1.71), encoded by k141_125_4 or k141_139_44 or k141_22_3 or k141_6_42.
- D-Glycerate 2-phosphate <=> H2O + Phosphoenolpyruvate in the cytosol. Enolase (EC 4.2.1.11), encoded by k141_44_123.
- ADP + H+ + Phosphoenolpyruvate => ATP + Pyruvate in the cytosol. Pyruvate kinase (EC 2.7.1.40), encoded by k141_154_43 or k141_19_58 or k141_68_40.
- L-Lactate + NAD+ <=> H+ + NADH + Pyruvate in the cytosol. L-lactate dehydrogenase (EC 1.1.1.27), encoded by k141_116_66 or k141_139_256.
- CoA + NAD+ + Pyruvate => Acetyl-CoA + CO2 + NADH in the cytosol. Pyruvate dehydrogenase (EC 1.2.1.51, 1.2.4.1, 1.8.1.4, 2.3.1.12), encoded by k141_46_25 or k141_8_34 or (k141_28_32 and k141_46_27) or (k141_46_25 and k141_46_26) or (k141_46_26 and k141_6_66) or (k141_28_32 and k141_46_27 and k141_6_66) or (k141_46_25 and k141_46_26 and k141_46_27).
- CoA + 2 Oxidized ferredoxin + Pyruvate => Acetyl-CoA + CO2 + 2 Reduced ferredoxin + H+ in the cytosol. Pyruvate-ferredoxin oxidoreductase (EC 1.2.7.1, 1.2.7.11), encoded by k141_135_10.
- ATP + H2O + Pyruvate => AMP + 2 H+ + Phosphoenolpyruvate + Phosphate in the cytosol. Phosphoenolpyruvate synthase (EC 2.7.9.2), encoded by k141_68_13.
- D-Glucose 1-phosphate + H2O => D-Glucose + Phosphate in the cytosol. Glucose-1-phosphatase (EC 3.1.3.10), encoded by k141_82_41 or k141_88_40 or k141_95_32.
- D-Glucose 1-phosphate + H2O => D-Glucose + Phosphate in the periplasm. Glucose-1-phosphatase (EC 3.1.3.10), encoded by k141_129_10 or k141_25_43.
- Dihydrolipolprotein H2S2X + NAD+ => H+ + Lipoylprotein S2X + NADH in the cytosol. Glycine-cleavage complex (EC 1.8.1.4), encoded by k141_46_25 or k141_6_66 or (k141_46_25 and k141_8_34) or (k141_46_25 and k141_70_66 and k141_70_67).
- ATP + D-Glucose 1-phosphate + H+ => ADPglucose + Diphosphate in the cytosol. Glucose-1-phosphate adenylyltransferase (EC 2.7.7.27), encoded by k141_162_38 or k141_49_93.
- ATP + Alpha D-glucose => ADP + Alpha-D-glucose 6 phosphate + H+ in the cytosol. Glucokinase/hexokinase (glc-A), encoded by k141_19_34.
- GTP + Oxaloacetate => CO2 + GDP + Phosphoenolpyruvate in the cytosol. Phosphoenolpyruvate carboxykinase (GTP) (EC 4.1.1.32), encoded by k141_49_60.
- Glycogen C6H10O5 => Branching glycogen in the cytosol. 1,4-alpha-glucan branching enzyme (glycogen -> bglycogen) (EC 2.4.1.18), encoded by k141_49_95.
- Branching glycogen => Glycogen C6H10O5 in the cytosol. Glycogen debranching enzyme (bglycogen -> glycogen) (EC 2.4.1.18), encoded by k141_49_94.